EMBL GEMs Emergencia timonensis SN18: Transport, Outer Membrane
Organism: Emergencia timonensis SN18
5 reactions.
The model file names no subsystems; reactions are grouped by the subsystem or pathway that their identifiers have in BiGG, VMH, KEGG or MetaCyc, so a group may be only a fragment of its pathway.

1. 3-methylbutanoic acid transport via diffusion (extracellular to periplasm)
   3-Methylbutanoic acid [extracellular space] <=> 3-Methylbutanoic acid [periplasm]

2. 4-hydroxybenzaldehyde transport via diffusion (extracellular to periplasm)
   4-Hydroxybenzaldehyde [extracellular space] <=> 4-Hydroxybenzaldehyde [periplasm]

3. Benzaldehyde transport via diffusion (Extra-organism to periplasm)
   Benzaldehyde [periplasm] <=> Benzaldehyde [extracellular space]

4. 4-hydroxyphenylacetate transport via diffusion (extracellular to periplasm)
   4-Hydroxyphenylacetate [extracellular space] <=> 4-Hydroxyphenylacetate [periplasm]

5. Protoheme transport irreversible out via diffusion (periplasm to extracellular)
   Protoheme [periplasm] => Protoheme [extracellular space]